Gut microbiome atlas model msp_0164: Exchange and demand reactions
Organism: [Ruminococcus] sp. 2789STDY5608794 & sp. 2789STDY5834890 / Firmicutes bacterium CAG:56 (metagenomic species pangenome msp_0164)
145 reactions.

Boundary reactions, boundary, both ways: Cl-; Cu2+; Mg; Ca2+; H2O; H2; Fe2+; fe3; L-Alanine; L-Arginine; L-Asparagine; L-Aspartate; L-Cysteine; L-Glutamate; L-Glutamine; L-Histidine; L-Isoleucine; L-Leucine; L-Lysine; L-Methionine; L-Phenylalanine; L-Threonine; L-Tryptophan; L-Tyrosine; L-Valine; Glycine; L-Proline; Mn2+; Co2+; Folate; H+; Zn2+; L-Serine.

Boundary reactions, boundary, enters the system: Sulfate; Nitrite; Phosphate; D-Glucose; Adenosine; AMP; Deoxyadenosine; Deoxycytidine; D-Ribose; Heme; HYXN; Inosine; LACT; L-Arabinose; Maltose; Niacin; Pyridoxal; Riboflavin; Sucrose; Thymidine; Thyminose; Uracil; Uridine; PAN; D-Fructose; D-Mannose; beta D-Galactose; Starch; Melibiose.

Boundary reactions, boundary, leaves the system: NH3; Biomass; Butyrate; D-Lactate; Ethanol; Formate; L-Lactate; Propionate; CO2; Acetate; Succinate; (S,S)-2,3-Butanediol; H2S; Acetaldehyde; Choline; Acetoacetate; Formaldehyde; Fumarate; indol; Isovaleric acid.

Boundary reactions, boundary, closed by default: O2; Amylotriose; BIOT; Cytidine; Cytosine; D-Alanine; Deoxyguanosine; Deoxyinosine; Deoxyuridine; D-Serine; GLUM; Glycerol; GSH; Guanine; Homocysteine; L-Inositol; Ornithine; PPi; XAN; 5'-Deoxyadenosine; Calomide; Carnosine; Cbl; Citrate; Cys-Gly; Glycolaldehyde; Maltohexaose; Methanol; N-Acetyl-D-glucosamine; PM; Putrescine; Salicin; Sorbitol; Spermidine; Taurine; Thiamin; TRHL; Ursin; Adenine; Nicotinamide; 4-Hydroxybenzoate; D-Glutamate; Nitrate; N-Acetyl-D-mannosamine; Siroheme; Selenate; Menaquinone 7; 2-Demethylmenaquinone 8; Menaquinone 8; Ubiquinone-8; ABEE; Neu5Ac; Nicotinamide ribonucleotide; 1,2-Diacyl-sn-glycerol dioctadecanoyl; L-Fucose; Arabinan; Linolenate; Amylose; Linoleate; Melitose; H2O2; NO; Sulfite.